Cardiolipin Biosynthesis CL(i-14:0/17:0/22:0/i-22:0) (SMP0690996)

Organism: Rattus norvegicus
Category: Metabolite Pathway / Metabolic
Propagated by homology from SMP0237474

Description
Cardiolipin (CL) is an important component of the inner mitochondrial membrane where it constitutes about 20% of the total lipid composition. It is essential for the optimal function of numerous enzymes that are involved in mitochondrial energy metabolism (Wikipedia). Cardiolipin biosynthesis occurs mainly in the mitochondria, but there also exists an alternative synthesis route for CDP-diacylglycerol that takes place in the endoplasmic reticulum. This second route may supplement this pathway. All membrane-localized enzymes are coloured dark green in the image. First, dihydroxyacetone phosphate (or glycerone phosphate) from glycolysis is used by the cytosolic enzyme glycerol-3-phosphate dehydrogenase [NAD(+)] to synthesize sn-glycerol 3-phosphate. Second, the mitochondrial outer membrane enzyme glycerol-3-phosphate acyltransferase esterifies an acyl-group to the sn-1 position of sn-glycerol 3-phosphate to form 1-acyl-sn-glycerol 3-phosphate (lysophosphatidic acid or LPA). Third, the enzyme 1-acyl-sn-glycerol-3-phosphate acyltransferase converts LPA into phosphatidic acid (PA or 1,2-diacyl-sn-glycerol 3-phosphate) by esterifying an acyl-group to the sn-2 position of the glycerol backbone. PA is then transferred to the inner mitochondrial membrane to continue cardiolipin synthesis. Fourth, magnesium-dependent phosphatidate cytidylyltransferase catalyzes the conversion of PA into CDP-diacylglycerol. Fifth, CDP-diacylglycerol--glycerol-3-phosphate 3-phosphatidyltransferase synthesizes phosphatidylglycerophosphate (PGP). Sixth, phosphatidylglycerophosphatase and protein-tyrosine phosphatase dephosphorylates PGP to form phosphatidylglycerol (PG). Last, cardiolipin synthase catalyzes the synthesis of cardiolipin by transferring a phosphatidyl group from a second CDP-diacylglycerol to PG. It requires a divalent metal cation cofactor.

References
PMID 15057822, PMID 22673903, PMID 15489334, PMID 15632090